Transport in an organism or community that the file does not name (part 2 of 2)
Subsystem of SRR9275559.asm1 (Gibbons-Lab/2021_microbiome_course_data), a genome-scale metabolic model of an organism or community that the file does not name. It holds 166 reactions and 109 genes.
The model file names no subsystems; reactions are grouped by the subsystem or pathway that their identifiers have in BiGG, VMH, KEGG or MetaCyc, so a group may be only a fragment of its pathway.

- Maltose [extracellular space] + Phosphoenolpyruvate [cytosol] => Maltose 6'-phosphate [cytosol] + Pyruvate [cytosol]. Maltose transport via PEP:Pyr PTS, encoded by k141_47_74 or k141_55_58. MetaNetX MNXR101363.
- D-Malate [extracellular space] <=> D-Malate [cytosol]. D-Malate transport (transport mechanism unknown - evidence from biolog data), no gene assigned.
- ATP [cytosol] + H2O [cytosol] + Mannobiose (beta-1,4) [extracellular space] => ADP [cytosol] + H+ [cytosol] + Mannobiose (beta-1,4) [cytosol] + Phosphate [cytosol]. Mannobiose transport via ABC transporter, encoded by k141_31_102 and k141_35_1 and k141_4_39. MetaNetX MNXR101393.
- ATP [cytosol] + H2O [cytosol] + Mannotriose (beta-1,4) [extracellular space] => ADP [cytosol] + H+ [cytosol] + Mannotriose (beta-1,4) [cytosol] + Phosphate [cytosol]. Mannotriose transport via ABC transporter, encoded by k141_31_102 and k141_35_1 and k141_4_39. MetaNetX MNXR101398.
- D-Mannose [extracellular space] + Phosphoenolpyruvate [cytosol] => D-Mannose 6-phosphate [cytosol] + Pyruvate [cytosol]. D-mannose transport via PEP:Pyr PTS, encoded by k141_47_74. MetaNetX MNXR101401.
- ATP [cytosol] + H2O [cytosol] + Melibiose [extracellular space] => ADP [cytosol] + H+ [cytosol] + Melibiose [cytosol] + Phosphate [cytosol]. Melibiose transport via ABC system (import), encoded by k141_64_13. MetaNetX MNXR138586.
- ATP [cytosol] + H2O [cytosol] + D-Methionine [extracellular space] => ADP [cytosol] + H+ [cytosol] + D-Methionine [cytosol] + Phosphate [cytosol]. D-methionine transport via ABC system, encoded by k141_56_31 or (k141_24_37 and k141_56_31) or (k141_56_31 and k141_56_32) or (k141_19_55 and k141_31_50 and k141_68_25) or (k141_56_30 and k141_56_31 and k141_56_32). Rhea 29767, 29768; MetaNetX MNXR101472.
- ATP [cytosol] + H2O [cytosol] + L-Methionine Sulfoxide [extracellular space] => ADP [cytosol] + H+ [cytosol] + L-Methionine Sulfoxide [cytosol] + Phosphate [cytosol]. L-Methionine S-oxide transport via ABC system, encoded by k141_56_32 or (k141_56_30 and k141_56_32).
- ATP [cytosol] + H2O [cytosol] + L-methionine-R-sulfoxide [extracellular space] => ADP [cytosol] + H+ [cytosol] + L-methionine-R-sulfoxide [cytosol] + Phosphate [cytosol]. L-Methionine R-oxide transport via ABC system, encoded by k141_56_32 or (k141_56_30 and k141_56_32).
- ATP [cytosol] + H2O [cytosol] + L methionine R oxide [extracellular space] => ADP [cytosol] + H+ [cytosol] + L methionine R oxide [cytosol] + Phosphate [cytosol]. L methionine R oxide transport via ABC system, encoded by k141_56_31 or (k141_19_55 and k141_31_50 and k141_68_25). MetaNetX MNXR101487.
- ATP [cytosol] + H2O [cytosol] + L Methionine S oxide [extracellular space] => ADP [cytosol] + H+ [cytosol] + L Methionine S oxide [cytosol] + Phosphate [cytosol]. L methionine S oxide transport via ABC system, encoded by k141_56_31 or (k141_19_55 and k141_31_50 and k141_68_25). MetaNetX MNXR101482.
- ATP [cytosol] + H2O [cytosol] + L-Methionine [extracellular space] => ADP [cytosol] + H+ [cytosol] + L-Methionine [cytosol] + Phosphate [cytosol]. L-methionine transport via ABC system, encoded by k141_19_56 or k141_26_86 or k141_31_50 or k141_56_31 or k141_56_32 or k141_68_25 or (k141_56_31 and k141_56_32) or (k141_19_55 and k141_31_50 and k141_68_25) or (k141_56_30 and k141_56_31 and k141_56_32). Rhea 29779, 29780; MetaNetX MNXR101489.
- D-Mannitol [extracellular space] + Phosphoenolpyruvate [cytosol] => D-Mannitol 1-phosphate [cytosol] + Pyruvate [cytosol]. Mannitol transport via PEP:Pyr PTS, encoded by k141_47_74. MetaNetX MNXR101677.
- ATP [cytosol] + H2O [cytosol] + Methanesulfonate [extracellular space] => ADP [cytosol] + H+ [cytosol] + Methanesulfonate [cytosol] + Phosphate [cytosol]. Methanesulfonate transport via ABC system, encoded by k141_24_52. MetaNetX MNXR101741.
- Oxalate [extracellular space] <=> Oxalate [cytosol]. OXAt_1, no gene assigned.
- H+ [extracellular space] + L-Phenylalanine [extracellular space] => H+ [cytosol] + L-Phenylalanine [cytosol]. L phenylalanine reversible transport via proton symport, encoded by k141_26_84 or (k141_26_88 and k141_36_22). Rhea 28923, 28924; MetaNetX MNXR102635.
- ATP [cytosol] + H2O [cytosol] + Phosphate [extracellular space] => ADP [cytosol] + H+ [cytosol] + 2 Phosphate [cytosol]. Phosphate transport via ABC system (EC 3.6.3.27), encoded by k141_24_36 or k141_24_37 or k141_24_38 or (k141_24_36 and k141_24_38) or (k141_24_37 and k141_24_38) or (k141_24_35 and k141_24_37 and k141_24_38) or (k141_24_36 and k141_24_37 and k141_24_38) or (k141_24_35 and k141_24_36 and k141_24_37 and k141_24_38). Rhea 24440, 24441; MetaNetX MNXR102870.
- Propanoyl phosphate [extracellular space] <=> Propanoyl phosphate [cytosol]. Propanoyl phosphate transport (transport mechanism unknown - evidence from biolog data), no gene assigned.
- ATP [cytosol] + H2O [cytosol] + Diphosphate [extracellular space] => ADP [cytosol] + H+ [cytosol] + Phosphate [cytosol] + Diphosphate [cytosol]. Diphosphate transport in via ABC system, encoded by k141_24_38. MetaNetX MNXR103111.
- H+ [extracellular space] + Diphosphate [extracellular space] => H+ [cytosol] + Diphosphate [cytosol]. Diphosphate transporter,, encoded by k141_74_6.
- ATP [cytosol] + H2O [cytosol] + Proline-histidine-glutamine tripeptide [extracellular space] => ADP [cytosol] + H+ [cytosol] + Phosphate [cytosol] + Proline-histidine-glutamine tripeptide [cytosol]. Tripeptide Opp3 transport, encoded by k141_4_39 and k141_4_41 and k141_4_79.
- ATP [cytosol] + H2O [cytosol] + L-Proline [extracellular space] => ADP [cytosol] + H+ [cytosol] + Phosphate [cytosol] + L-Proline [cytosol]. L-proline transport via ABC system, encoded by k141_19_56 or k141_26_86 or k141_31_50 or k141_67_14 or k141_68_25. Rhea 29815, 29816; MetaNetX MNXR103210.
- ATP [cytosol] + H2O [cytosol] + Putrescine [extracellular space] => ADP [cytosol] + H+ [cytosol] + Phosphate [cytosol] + Putrescine [cytosol]. Putrescine transport via ABC system (EC 3.6.3.31), encoded by k141_19_49 or k141_24_3 or k141_67_14 or k141_9_21 or (k141_24_3 and k141_47_86). Rhea 29995, 29996; MetaNetX MNXR103338.
- Agmatine [periplasm] + Putrescine [cytosol] <=> Agmatine [cytosol] + Putrescine [periplasm]. Agmatine/putrescine antiporter (periplasm), encoded by k141_26_88. MetaNetX MNXR95553.
- H+ [extracellular space] + Riboflavin C17H20N4O6 [extracellular space] => H+ [cytosol] + Riboflavin C17H20N4O6 [cytosol]. Riboflavin transport in via proton symport, encoded by k141_68_3. MetaNetX MNXR104030.
- L-Rhamnose [extracellular space] <=> L-Rhamnose [cytosol]. L-Rhamnose transport (transport mechanism unknown - evidence from biolog data), no gene assigned.
- ATP [cytosol] + H2O [cytosol] + L-Rhamnose [extracellular space] => ADP [cytosol] + H+ [cytosol] + Phosphate [cytosol] + L-Rhamnose [cytosol]. L-rhamnose transport (ATP-dependent), encoded by k141_4_39 and k141_4_79 and k141_4_82. MetaNetX MNXR104040.
- ATP [cytosol] + H2O [cytosol] + Serine-glutamine-glycine tripeptide [extracellular space] => ADP [cytosol] + H+ [cytosol] + Phosphate [cytosol] + Serine-glutamine-glycine tripeptide [cytosol]. Tripeptide transport, encoded by k141_4_39 and k141_4_41 and k141_4_79.
- ATP [cytosol] + H2O [cytosol] + L-Serine [periplasm] => ADP [cytosol] + H+ [cytosol] + Phosphate [cytosol] + L-Serine [cytosol]. L-serine transport via ABC system (periplasm), encoded by k141_25_15 and k141_25_16 and k141_25_17 and k141_25_18. MetaNetX MNXR104351.
- H+ [extracellular space] + L-Serine [extracellular space] => H+ [cytosol] + L-Serine [cytosol]. L serine reversible transport via proton symport, encoded by k141_26_84 or k141_26_88. Rhea 28887, 28888; MetaNetX MNXR104352.
- H+ [extracellular space] + Shikimate [extracellular space] => H+ [cytosol] + Shikimate [cytosol]. SKMt2, encoded by k141_39_61. Rhea 28971, 28972; MetaNetX MNXR104393.
- ATP [cytosol] + H2O [cytosol] + Iron bound extracellular staphyloferrin B [extracellular space] => ADP [cytosol] + Fe2+ [cytosol] + H+ [cytosol] + Phosphate [cytosol] + Staphyloferrin B [cytosol]. Siderophore Mediated Iron Acquisition: Staphyloferrin A transport via ABC, encoded by k141_58_16.
- Staphyloferrin B [cytosol] => Staphyloferrin B [extracellular space]. STFRNBt, no gene assigned.
- ATP [cytosol] + H2O [cytosol] + Iron bound extracellular staphyloferrin A [extracellular space] => ADP [cytosol] + Fe2+ [cytosol] + H+ [cytosol] + Phosphate [cytosol] + Staphyloferrin A [cytosol]. Siderophore Mediated Iron Acquisition: Staphyloferrin B transport via ABC, encoded by k141_58_16.
- ATP [cytosol] + H2O [cytosol] + Staphyloferrin A [cytosol] => ADP [cytosol] + H+ [cytosol] + Phosphate [cytosol] + Staphyloferrin A [extracellular space]. Siderophore Mediated Iron Acquisition: Staphyloferrin A export, encoded by k141_58_16.
- ATP [cytosol] + H2O [cytosol] + Spermidine [extracellular space] => ADP [cytosol] + H+ [cytosol] + Phosphate [cytosol] + Spermidine [cytosol]. Spermidine transport via ABC system (EC 3.6.3.31), encoded by k141_24_3 or k141_47_86 or k141_67_14 or k141_9_21. Rhea 29999, 30000; MetaNetX MNXR104494.
- ATP [cytosol] + H2O [cytosol] + Sucrose [periplasm] => ADP [cytosol] + H+ [cytosol] + Phosphate [cytosol] + Sucrose [cytosol]. Sucrose ABC transporter (periplasm), encoded by k141_43_11 and k141_47_86 and k141_4_102. MetaNetX MNXR104639.
- Phosphoenolpyruvate [cytosol] + Sucrose [extracellular space] => Pyruvate [cytosol] + Sucrose 6-phosphate [cytosol]. Sucrose transport via PEP:Pyr PTS, encoded by k141_47_74 or k141_55_58 or (k141_47_74 and k141_55_58). MetaNetX MNXR104643.
- ATP [cytosol] + H2O [cytosol] + Sulfate [extracellular space] => ADP [cytosol] + H+ [cytosol] + Phosphate [cytosol] + Sulfate [cytosol]. Sulfate transport via ABC system (EC 3.6.3.25), encoded by k141_12_52 or k141_24_3. Rhea 10192, 10193; MetaNetX MNXR104655.
- Sulfur [extracellular space] <=> Sulfur [cytosol]. Sulfur diffusion, spontaneous (no gene). MetaNetX MNXR138845.
- Succinate [cytosol] + L-tartrate [extracellular space] <=> Succinate [extracellular space] + L-tartrate [cytosol]. Tartrate/succinate antiporter, no gene assigned. Rhea 29259, 29260; MetaNetX MNXR104723.
- ATP [cytosol] + H2O [cytosol] + Taurine [extracellular space] => ADP [cytosol] + H+ [cytosol] + Phosphate [cytosol] + Taurine [cytosol]. Taurine transport via ABC system (EC 3.6.3.36), encoded by k141_24_52 or k141_26_7. Rhea 14613, 14614; MetaNetX MNXR104732.
- ATP [cytosol] + H2O [cytosol] + Thiamin [extracellular space] => ADP [cytosol] + H+ [cytosol] + Phosphate [cytosol] + Thiamin [cytosol]. Thiamine transport via ABC system, encoded by k141_58_90. MetaNetX MNXR138862.
- H+ [extracellular space] + L-Threonine [extracellular space] => H+ [cytosol] + L-Threonine [cytosol]. L threonine reversible transport via proton symport, encoded by k141_26_84. Rhea 28883, 28884; MetaNetX MNXR104850.
- ATP [cytosol] + H2O [cytosol] + Trehalose [extracellular space] => ADP [cytosol] + H+ [cytosol] + Phosphate [cytosol] + Trehalose [cytosol]. Trehalose  transport via ABC system, encoded by k141_26_53 or (k141_43_11 and k141_47_87 and k141_72_17). MetaNetX MNXR104930.
- Phosphoenolpyruvate [cytosol] + Trehalose [extracellular space] => Pyruvate [cytosol] + Alpha,alpha'-Trehalose 6-phosphate [cytosol]. Trehalose transport via PEP:Pyr PTS (EC 2.7.1.69), encoded by k141_47_74. MetaNetX MNXR104931.
- H+ [extracellular space] + L-Tryptophan [extracellular space] => H+ [cytosol] + L-Tryptophan [cytosol]. L tryptophan reversible transport via proton symport, encoded by k141_26_84 or k141_26_88. Rhea 28879, 28880; MetaNetX MNXR104950.
- ATP [cytosol] + H2O [cytosol] + Thiosulfate [extracellular space] => ADP [cytosol] + H+ [cytosol] + Phosphate [cytosol] + Thiosulfate [cytosol]. Thiosulfate transport via ABC system (EC 3.6.3.25), encoded by k141_12_52. Rhea 29871, 29872; MetaNetX MNXR104964.
- H+ [extracellular space] + L-Tyrosine [extracellular space] => H+ [cytosol] + L-Tyrosine [cytosol]. L tyrosine reversible transport via proton symport, encoded by k141_26_84 or k141_26_88. Rhea 28875, 28876; MetaNetX MNXR105003.
- H+ [extracellular space] + Urate [extracellular space] => H+ [cytosol] + Urate [cytosol]. Urate permease, encoded by k141_31_125. MetaNetX MNXR105146.
- H+ [extracellular space] + Uracil [extracellular space] => H+ [cytosol] + Uracil [cytosol]. Uracil transport in via proton symport, encoded by k141_74_12. Rhea 29239, 29240; MetaNetX MNXR105148.
- ATP [cytosol] + H2O [cytosol] + L-Valine [extracellular space] => ADP [cytosol] + H+ [cytosol] + Phosphate [cytosol] + L-Valine [cytosol]. L-valine transport via ABC system, encoded by k141_19_56 or k141_26_86 or k141_31_50 or k141_68_25 or (k141_25_15 and k141_25_16 and k141_25_17 and k141_25_18). Rhea 29803, 29804; MetaNetX MNXR105187.
- H+ [extracellular space] + L-Valine [extracellular space] => H+ [cytosol] + L-Valine [cytosol]. L valine reversible transport via proton symport, encoded by k141_14_8 or k141_28_5 or k141_61_64 or (k141_28_5 and k141_28_6). MetaNetX MNXR105188.
- H+ [extracellular space] + Xanthine [extracellular space] => H+ [cytosol] + Xanthine [cytosol]. Xanthine transport in via proton symport, encoded by k141_31_125. Rhea 29663, 29664; MetaNetX MNXR105227.
- ATP [cytosol] + H2O [cytosol] + Xylotriose [extracellular space] => ADP [cytosol] + H+ [cytosol] + Phosphate [cytosol] + Xylotriose [cytosol]. Xylotriose ABC transport, encoded by k141_31_120. MetaNetX MNXR105250.
- ATP [cytosol] + H2O [cytosol] + Xylan (4 backbone units, 1 glcur side chain) [extracellular space] => ADP [cytosol] + H+ [cytosol] + Phosphate [cytosol] + Xylan (4 backbone units, 1 glcur side chain) [cytosol]. Oligo-xylan ABC transport, encoded by k141_31_120 or (k141_4_39 and k141_4_79). MetaNetX MNXR105251.
- ATP [cytosol] + H2O [cytosol] + Xylobiose [extracellular space] => ADP [cytosol] + H+ [cytosol] + Phosphate [cytosol] + Xylobiose [cytosol]. Xylobiose ABC transport, encoded by k141_31_120. MetaNetX MNXR105252.
- ATP [cytosol] + H2O [cytosol] + D-Xylose [extracellular space] => ADP [cytosol] + H+ [cytosol] + Phosphate [cytosol] + D-Xylose [cytosol]. D-xylose transport via ABC system, encoded by k141_31_120 or (k141_4_39 and k141_4_79) or (k141_68_12 and k141_79_6). Rhea 29899, 29900; MetaNetX MNXR105268.
- H+ [extracellular space] + D-Xylose [extracellular space] => H+ [cytosol] + D-Xylose [cytosol]. D-xylose transport in via proton symport, encoded by k141_26_54 or k141_55_57. Rhea 28959, 28960; MetaNetX MNXR105271.
- Folate [extracellular space] => Folate [cytosol]. Facilitated diffusion, encoded by k141_68_3. MetaNetX MNXR105408.
- R Acetoin [extracellular space] + ATP [cytosol] + H2O [cytosol] => R Acetoin [cytosol] + ADP [cytosol] + H+ [cytosol] + Phosphate [cytosol]. Acetoin transport via ABC system, encoded by k141_56_56 or (k141_12_50 and k141_12_52 and k141_58_57). MetaNetX MNXR95424.
- R Acetoin [cytosol] + ATP [cytosol] + H2O [cytosol] => R Acetoin [extracellular space] + ADP [cytosol] + H+ [cytosol] + Phosphate [cytosol]. Acetoin efflux  via ABC system, encoded by k141_12_50 and k141_12_52 and k141_58_57. MetaNetX MNXR95425.
- Cadmium [cytosol] + H+ [extracellular space] + Potassium [extracellular space] => Cadmium [extracellular space] + H+ [cytosol] + Potassium [cytosol]. Cadminum transport out via antiport, encoded by k141_32_21. MetaNetX MNXR96498.
- Potassium [extracellular space] <=> Potassium [cytosol]. Potassium transport via uniport (facilitated diffusion), encoded by k141_43_20. Rhea 29463, 29464; MetaNetX MNXR100950.
- Potassium [cytosol] + Ammonium [extracellular space] => Potassium [extracellular space] + Ammonium [cytosol]. Ammonium transport out via K+ antiport, encoded by k141_47_98. MetaNetX MNXR101952.
- ATP [cytosol] + H2O [cytosol] + Potassium [extracellular space] => ADP [cytosol] + H+ [cytosol] + Potassium [cytosol] + Phosphate [cytosol]. Potassium ABC transporter (EC 3.6.3.10, 3.6.3.12), encoded by k141_48_4. Rhea 16777, 16778; MetaNetX MNXR100657.
- H+ [extracellular space] + Potassium [extracellular space] + Zinc [cytosol] => H+ [cytosol] + Potassium [cytosol] + Zinc [extracellular space]. Zinc transport out via antiport, encoded by k141_32_21. MetaNetX MNXR105279.
- ATP [cytosol] + H2O [cytosol] + Zinc [extracellular space] => ADP [cytosol] + H+ [cytosol] + Phosphate [cytosol] + Zinc [cytosol]. Zinc transport via ABC system (EC 3.6.3.5), encoded by k141_26_7 or k141_35_5 or k141_47_72 or k141_58_17 or k141_58_57. Rhea 29795, 29796; MetaNetX MNXR105281.
- Co2+ [cytosol] <=> Co2+ [extracellular space]. Cobalt (Co+2) transport via diffusion (extracellular to cytoplasm), encoded by k141_60_24. Rhea 28578, 28579; MetaNetX MNXR96821.
- ATP [cytosol] + Co2+ [extracellular space] + H2O [cytosol] => ADP [cytosol] + Co2+ [cytosol] + H+ [cytosol] + Phosphate [cytosol]. Cobalt transport via ABC system, encoded by k141_26_3 or k141_58_90 or k141_68_3. Rhea 32779, 32780; MetaNetX MNXR96862.
- ATP [cytosol] + Copper [extracellular space] + H2O [cytosol] => ADP [cytosol] + Copper [cytosol] + H+ [cytosol] + Phosphate [cytosol]. Copper transport via ABC system (EC 3.6.3.4), encoded by k141_47_72. Rhea 10376, 10377; MetaNetX MNXR96952.
- ATP [cytosol] + Copper [cytosol] + H2O [cytosol] => ADP [cytosol] + Copper [extracellular space] + H+ [cytosol] + Phosphate [cytosol]. Copper export via ATPase (EC 3.6.3.4), encoded by k141_47_72. Rhea 10376, 10377; MetaNetX MNXR96950.
- ATP [cytosol] + H2O [cytosol] + Magnesium [extracellular space] => ADP [cytosol] + H+ [cytosol] + Magnesium [cytosol] + Phosphate [cytosol]. Magnesium transport via ABC system (EC 3.6.3.2), encoded by k141_60_24. Rhea 10260, 10261; MetaNetX MNXR101505.
- Magnesium [cytosol] <=> Magnesium [extracellular space]. Magnesium transport in/out via permease (no H+), encoded by k141_60_24. Rhea 29827, 29828; MetaNetX MNXR101507.
- ATP [cytosol] + H2O [cytosol] + Manganese [extracellular space] => ADP [cytosol] + H+ [cytosol] + Manganese [cytosol] + Phosphate [cytosol]. Manganese transport via ABC system (EC 3.6.3.35), encoded by k141_58_17 or k141_58_57 or k141_61_76. Rhea 17365, 17366; MetaNetX MNXR101680.
- ATP [cytosol] + H2O [cytosol] + Manganese [cytosol] => ADP [cytosol] + H+ [cytosol] + Manganese [extracellular space] + Phosphate [cytosol]. T0034b (EC 3.6.3.35), encoded by k141_58_17.
- H+ [extracellular space] + Manganese [extracellular space] => H+ [cytosol] + Manganese [cytosol]. Manganese transport in via proton symport, encoded by k141_30_13. Rhea 29007, 29008; MetaNetX MNXR101681.
- 2 H+ [extracellular space] + Manganese [cytosol] => 2 H+ [cytosol] + Manganese [extracellular space]. Mn2t, encoded by k141_30_13.
- ATP [cytosol] + H2O [cytosol] + Molybdate [extracellular space] => ADP [cytosol] + H+ [cytosol] + Molybdate [cytosol] + Phosphate [cytosol]. Molybdate transport via ABC system (EC 3.6.3.29), encoded by k141_35_5 or k141_67_14 or k141_72_16. Rhea 22020, 22021; MetaNetX MNXR101689.
- ATP [cytosol] + H2O [cytosol] + Molybdate [cytosol] => ADP [cytosol] + H+ [cytosol] + Molybdate [extracellular space] + Phosphate [cytosol]. T06232b (EC 3.6.3.29), encoded by k141_35_5.
- ATP [cytosol] + H2O [cytosol] + Nickel [extracellular space] => ADP [cytosol] + H+ [cytosol] + Nickel [cytosol] + Phosphate [cytosol]. Nickel transport via ABC system (EC 3.6.3.24), encoded by k141_4_81 or k141_56_31 or (k141_4_40 and k141_4_81). Rhea 15557, 15558; MetaNetX MNXR101959.
- Nickel [cytosol] <=> Nickel [extracellular space]. Nickel transport in/out via permease(noH+), no gene assigned. Rhea 29831, 29832; MetaNetX MNXR101958.
- ATP [cytosol] + H2O [cytosol] + D-Ribose [extracellular space] => ADP [cytosol] + H+ [cytosol] + Phosphate [cytosol] + D-Ribose [cytosol]. D-ribose transport via ABC system (EC 3.6.3.17), encoded by (k141_26_53 and k141_47_87) or (k141_68_10 and k141_79_5) or (k141_68_11 and k141_79_5) or (k141_43_11 and k141_47_87 and k141_72_17) or (k141_68_10 and k141_68_12 and k141_68_13) or (k141_68_10 and k141_68_13 and k141_79_5) or (k141_68_11 and k141_68_13 and k141_79_5) or (k141_30_22 and k141_43_11 and k141_4_101 and k141_4_102). Rhea 29903, 29904; MetaNetX MNXR104034.
- ATP [cytosol] + H2O [cytosol] + D-Ribose [cytosol] => ADP [cytosol] + H+ [cytosol] + Phosphate [cytosol] + D-Ribose [extracellular space]. D ribose transport out via ABC system, encoded by k141_68_10 and k141_68_13 and k141_79_5. Rhea 29903, 29904; MetaNetX MNXR104035.